Channel-type facilitator in an organism or community that the file does not name
Subsystem of SRR9206123.asm1 (Gibbons-Lab/2021_microbiome_course_data), a genome-scale metabolic model of an organism or community that the file does not name. It holds 3 reactions and 6 genes.
The model file names no subsystems; reactions are grouped by the subsystem or pathway that their identifiers have in BiGG, VMH, KEGG or MetaCyc, so a group may be only a fragment of its pathway.

1. Potassium transport out via proton antiport (Kt3r)
   H+ [extracellular space] + Potassium [cytosol] -> H+ [cytosol] + Potassium [extracellular space]
   Genes: k141_46_463

2. Nitrite transport, extracellular (NARK)
   Nitrite [cytosol] <-> Nitrite [extracellular space]
   Genes: k141_42_169

3. Cation Diffusion Facilitator (Cdf) Tcdb:2.A.4.2.3 (r2465_1)
   Zinc [extracellular space] -> Zinc [cytosol]
   Genes: k141_13_86 or k141_2_57 or k141_45_34 or k141_45_446